One subsystem of 1236608.7 (emmamglass/Bacterial_Pathogens_GENRE_Database), a genome-scale metabolic model of Moraxella catarrhalis BBH18: 8 reactions and 10 genes.
The model file names no subsystems; reactions are grouped by the subsystem or pathway that their identifiers have in BiGG, VMH, KEGG or MetaCyc, so a group may be only a fragment of its pathway.
Gene identifiers with a prefix, such as mct:MCR_1608, appear to be sequence matches in KEGG and can belong to other species.

1. Hydroxymethylpyrimidine Kinase (Phosphorylating), EC 2.7.1.49
   Toxopyrimidine + ATP <=> ADP + H+ + 4-Amino-5-phosphomethyl-2-methylpyrimidine  (cytosol)
   Genes: mct:MCR_1608

2. Hydroxymethylpyrimidine Phosphokinase, EC 2.7.4.7
   4-Amino-5-phosphomethyl-2-methylpyrimidine + ATP <=> ADP + 4-Amino-2-methyl-5-diphosphomethylpyrimidine  (cytosol)
   Genes: mct:MCR_1608

3. Tmp-Ppase, EC 2.5.1.3
   4-Methyl-5--2-phosphoethyl-thiazole + 4-Amino-2-methyl-5-diphosphomethylpyrimidine + H+ <=> PPi + Thiamine phosphate  (cytosol)
   Genes: mct:MCR_0983 or tco:Theco_1139 or bmec:WJ16_23375

4. Rxnqt-4191.D, EC 3.1.3.-, 3.1.3.100, 3.1.3.2
   H2O + Thiamine phosphate => Thiamin + Phosphate + H+  (cytosol)
   Genes: mct:MCR_1264 or psuu:Psuf_007680 or llm:llmg_1854

5. Thiamin Diphosphate Phosphohydrolase, EC 3.6.1.15
   H2O + TPP <=> Phosphate + H+ + Thiamine phosphate  (cytosol)
   Genes: mct:MCR_1264 or psuu:Psuf_007680

6. ATP:thiamin-phosphate phosphotransferase, EC 2.7.4.16
   ATP + Thiamine phosphate => ADP + TPP  (cytosol)
   Genes: mcat:MC25239_01705

7. rxn02485
   Toxopyrimidine => AIR  (cytosol)
   Genes: mct:MCR_0015

8. 1-Deoxy-D-Xylulose-5-Phosphate Synthase, EC 2.2.1.7
   Pyruvate + H+ + Glyceraldehyde3-phosphate => CO2 + 1-deoxy-D-xylulose5-phosphate  (cytosol)
   Genes: mct:MCR_1411

Genes: mct:MCR_0983, tco:Theco_1139, bmec:WJ16_23375, mct:MCR_1608, mct:MCR_1264, psuu:Psuf_007680, llm:llmg_1854, mct:MCR_0015, mcat:MC25239_01705, mct:MCR_1411

Subsystem: Thiamine metabolism